A KEGG organism pathway
Organism: Campylobacter coli RM5611 (Prokaryotes > Bacteria > Campylobacterota > Campylobacter)
The steps and any description are KEGG's general ones. This genome's genes are matched to them by orthology.

[Reaction sequence 1]
1) UMP <=> UDP. ATP + UMP <=> ADP + UDP (R00158, EC 2.7.4.22). Catalysed by uridylate kinase: pyrH (YSU_06015).
2) UDP <=> UTP. ATP + UDP <=> ADP + UTP (R00156, EC 2.7.4.6). Catalysed by nucleoside-diphosphate kinase: ndk (YSU_07220).
3) UTP => CTP. ATP + UTP + Ammonia <=> ADP + Orthophosphate + CTP (R00571, EC 6.3.4.2). Catalysed by CTP synthase: pyrG (YSU_00145). Alternatively: ATP + UTP + L-Glutamine + H2O <=> ADP + Orthophosphate + CTP + L-Glutamate (R00573, EC 6.3.4.2). Catalysed by CTP synthase: pyrG.
4) CTP <=> CDP. ATP + CDP <=> ADP + CTP (R00570, EC 2.7.4.6). Catalysed by nucleoside-diphosphate kinase: ndk.

[Reaction sequence 2]
1) ADP => dADP. dADP + Thioredoxin disulfide + H2O <=> Thioredoxin + ADP (R02017, EC 1.17.4.1). Catalysed by ribonucleoside-diphosphate reductase alpha chain: YSU_00130; ribonucleoside-diphosphate reductase beta chain: YSU_07760.
2) dADP => dATP. ATP + dADP <=> ADP + dATP (R01137, EC 2.7.4.6). Catalysed by nucleoside-diphosphate kinase: ndk.
3) New starting compound: GDP => dGDP. dGDP + Thioredoxin disulfide + H2O <=> GDP + Thioredoxin (R02019, EC 1.17.4.1). Catalysed by ribonucleoside-diphosphate reductase alpha chain: YSU_00130; ribonucleoside-diphosphate reductase beta chain: YSU_07760.
4) dGDP => dGTP. ATP + dGDP <=> ADP + dGTP (R01857, EC 2.7.4.6). Catalysed by nucleoside-diphosphate kinase: ndk.
5) New starting compound: CDP => dCDP. dCDP + Thioredoxin disulfide + H2O <=> Thioredoxin + CDP (R02024, EC 1.17.4.1). Catalysed by ribonucleoside-diphosphate reductase alpha chain: YSU_00130; ribonucleoside-diphosphate reductase beta chain: YSU_07760.
6) dCDP <=> dCTP. ATP + dCDP <=> ADP + dCTP (R02326, EC 2.7.4.6). Catalysed by nucleoside-diphosphate kinase: ndk.
7) New starting compound: UDP => dUDP. dUDP + Thioredoxin disulfide + H2O <=> Thioredoxin + UDP (R02018, EC 1.17.4.1). Catalysed by ribonucleoside-diphosphate reductase alpha chain: YSU_00130; ribonucleoside-diphosphate reductase beta chain: YSU_07760.
8) dUDP <=> dUTP. ATP + dUDP <=> ADP + dUTP (R02331, EC 2.7.4.6). Catalysed by nucleoside-diphosphate kinase: ndk.

[Reaction sequence 3]
1) L-Glutamine => Carbamoyl phosphate. 2 ATP + L-Glutamine + HCO3- + H2O <=> 2 ADP + Orthophosphate + L-Glutamate + Carbamoyl phosphate (R00575, EC 6.3.5.5). Catalysed by carbamoyl-phosphate synthase small subunit: YSU_01445.
2) Carbamoyl phosphate => N-Carbamoyl-L-aspartate. Carbamoyl phosphate + L-Aspartate <=> Orthophosphate + N-Carbamoyl-L-aspartate (R01397, EC 2.1.3.2). Catalysed by aspartate carbamoyltransferase catalytic subunit: YSU_03500.
3) N-Carbamoyl-L-aspartate <=> (S)-Dihydroorotate. (S)-Dihydroorotate + H2O <=> N-Carbamoyl-L-aspartate (R01993, EC 3.5.2.3). Catalysed by dihydroorotase: YSU_03045, YSU_07640.
4) (S)-Dihydroorotate <=> Orotate. (S)-Dihydroorotate + Quinone <=> Orotate + Hydroquinone (R01868, EC 1.3.5.2). Catalysed by dihydroorotate dehydrogenase: YSU_05035.
5) Orotate + 5-Phospho-alpha-D-ribose 1-diphosphate <=> Orotidine 5'-phosphate. Orotidine 5'-phosphate + Diphosphate <=> Orotate + 5-Phospho-alpha-D-ribose 1-diphosphate (R01870, EC 2.4.2.10). Catalysed by orotate phosphoribosyltransferase: YSU_07750.
6) Orotidine 5'-phosphate => UMP. Orotidine 5'-phosphate <=> UMP + CO2 (R00965, EC 4.1.1.23). Catalysed by orotidine-5'-phosphate decarboxylase: YSU_06980.

[Reaction sequence 4 (genes listed for only part of it)]
1) UDP => dUDP. Reaction R02018 (YSU_00130, YSU_07760), as in step 7 of reaction sequence 2.
2) dUDP <=> dUTP. Reaction R02331 (ndk), as in step 8 of reaction sequence 2.
3) dUTP => dUMP. Reaction R02100. No gene is listed for this step.
4) dUMP => dTMP. 5,10-Methylenetetrahydrofolate + dUMP + NADPH + H+ <=> Tetrahydrofolate + dTMP + NADP+ (R06613, EC 2.1.1.148). Catalysed by thymidylate synthase (FAD): YSU_00140.
5) dTMP => dTDP. ATP + dTMP <=> ADP + dTDP (R02094, EC 2.7.4.9). Catalysed by dTMP kinase: YSU_05230.
6) dTDP <=> dTTP. ATP + dTDP <=> ADP + dTTP (R02093, EC 2.7.4.6). Catalysed by nucleoside-diphosphate kinase: ndk.

[Further reactions]
  3-Oxopropanoate => 3-Hydroxypropanoate. 3-Hydroxypropanoate + NADP+ <=> 3-Oxopropanoate + NADPH + H+ (R09289, EC 1.1.1.-). Catalysed by 3-hydroxy acid dehydrogenase / malonic semialdehyde reductase: YSU_04880.
  Uracil => UMP. UMP + Diphosphate <=> Uracil + 5-Phospho-alpha-D-ribose 1-diphosphate (R00966, EC 2.4.2.9). Catalysed by uracil phosphoribosyltransferase: YSU_02455.
  UMP => Uridine. UMP + H2O <=> Uridine + Orthophosphate (R00963, EC 3.1.3.5). Catalysed by 5'/3'-nucleotidase: YSU_07425.
  dUMP => dUDP. ATP + dUMP <=> ADP + dUDP (R02098, EC 2.7.4.9). Catalysed by dTMP kinase: YSU_05230.
  dUMP => Deoxyuridine. dUMP + H2O <=> Deoxyuridine + Orthophosphate (R02102, EC 3.1.3.5). Catalysed by 5'/3'-nucleotidase: YSU_07425.
  dTMP => Thymidine. dTMP + H2O <=> Thymidine + Orthophosphate (R01569, EC 3.1.3.5). Catalysed by 5'/3'-nucleotidase: YSU_07425.
  dTTP => dTMP. dTTP + H2O <=> dTMP + Diphosphate (R11323, EC 3.6.1.-). Catalysed by nucleoside triphosphate pyrophosphatase: YSU_06315.
  UTP => UMP. UTP + H2O <=> UMP + Diphosphate (R00662, EC 3.6.1.-). Catalysed by nucleoside triphosphate pyrophosphatase: YSU_06315.
  CTP => CMP. CTP + H2O <=> CMP + Diphosphate (R00515, EC 3.6.1.-). Catalysed by nucleoside triphosphate pyrophosphatase: YSU_06315.
  CMP => Cytidine. CMP + H2O <=> Cytidine + Orthophosphate (R00511, EC 3.1.3.5). Catalysed by 5'/3'-nucleotidase: YSU_07425.
  dCMP => Deoxycytidine. dCMP + H2O <=> Deoxycytidine + Orthophosphate (R01664, EC 3.1.3.5). Catalysed by 5'/3'-nucleotidase: YSU_07425.
  2'-Deoxy-5-hydroxymethylcytidine-5'-diphosphate => 2'-Deoxy-5-hydroxymethylcytidine-5'-triphosphate. 2'-Deoxy-5-hydroxymethylcytidine-5'-diphosphate + ATP <=> 2'-Deoxy-5-hydroxymethylcytidine-5'-triphosphate + ADP (R00139, EC 2.7.4.6). Catalysed by nucleoside-diphosphate kinase: ndk.
  dCTP => dUTP. dCTP + H2O <=> dUTP + Ammonia (R02325, EC 3.5.4.13). Catalysed by dCTP deaminase: YSU_02425.
  3'-UMP => Uridine. 3'-UMP + H2O <=> Uridine + Orthophosphate (R01877, EC 3.1.3.6). Catalysed by 5'/3'-nucleotidase: YSU_07425.
  3'-CMP => Cytidine. 3'-CMP + H2O <=> Cytidine + Orthophosphate (R02370, EC 3.1.3.6). Catalysed by 5'/3'-nucleotidase: YSU_07425.

This pathway is Pyrimidine metabolism - Campylobacter coli RM5611.
KEGG pathway ccoi00240
Class: Metabolism > Nucleotide metabolism

[Modules complete in this genome]
  Pyrimidine ribonucleotide biosynthesis, UMP => UDP/UTP,CDP/CTP (M00052)
  Deoxyribonucleotide biosynthesis, ADP/GDP/CDP/UDP => dATP/dGTP/dCTP/dUTP (M00053)
